One subsystem of Clostridium_sp_M62 (aitorres2/Analysis-of-Metabolic-Interactions-in-a-Synthetic-Consortium-Including-Butyrogenic-Gut-Microbes), a genome-scale metabolic model of an organism or community that the file does not name: 82 reactions and 6 genes.

- CoA + 3-Oxoadipyl-CoA => Acetyl-CoA + Succinyl-CoA in the cytosol. Succinyl-CoA:acetyl-CoA C-acyltransferase (EC 2.3.1.9, 2.3.1.16), encoded by contig_34_83769_82594.
- 2 Acetyl-CoA <=> CoA + Acetoacetyl-CoA in the cytosol. Acetyl-CoA:acetyl-CoA C-acetyltransferase (EC 2.3.1.16, 2.3.1.9), encoded by contig_34_83763_82588.
- NAD + (S)-3-Hydroxybutyryl-CoA <=> H+ + NADH + Acetoacetyl-CoA in the cytosol. (S)-3-Hydroxybutanoyl-CoA:NAD+ oxidoreductase (EC 1.1.1.35), encoded by contig_34_81391_80561.
- Acetyl-CoA + Propionyl-CoA <=> CoA + 2-Methylacetoacetyl-CoA in the cytosol. acetyl-CoA:propanoyl-CoA 2-C-acetyltransferase (EC 2.3.1.9, 2.3.1.16), encoded by contig_34_83769_82594.
- Acetyl-CoA + Butyryl-CoA <=> CoA + 3-Oxohexanoyl-CoA in the cytosol. butanoyl-CoA:acetyl-CoA C-butanoyltransferase (EC 2.3.1.9, 2.3.1.16), encoded by contig_34_83769_82594.
- NAD + (S)-Hydroxyhexanoyl-CoA <=> H+ + NADH + 3-Oxohexanoyl-CoA in the cytosol. (S)-Hydroxyhexanoyl-CoA:NAD+ oxidoreductase (EC 1.1.1.35), encoded by contig_34_81391_80561.
- Acetyl-CoA + Octanoyl-CoA <=> CoA + 3-Oxodecanoyl-CoA in the cytosol. Octanoyl-CoA:acetyl-CoA C-acyltransferase (EC 2.3.1.9, 2.3.1.16), encoded by contig_34_83769_82594.
- NAD + (S)-Hydroxydecanoyl-CoA <=> H+ + NADH + 3-Oxodecanoyl-CoA in the cytosol. (S)-Hydroxydecanoyl-CoA:NAD+ oxidoreductase (EC 1.1.1.35), encoded by contig_34_81391_80561.
- Acetyl-CoA + Myristoyl-CoA <=> CoA + 3-Oxopalmitoyl-CoA in the cytosol. myristoyl-CoA:acetylCoA C-myristoyltransferase (EC 2.3.1.9, 2.3.1.16), encoded by contig_34_83769_82594.
- NAD + (S)-3-Hydroxyhexadecanoyl-CoA <=> H+ + NADH + 3-Oxopalmitoyl-CoA in the cytosol. (S)-3-Hydroxyhexadecanoyl-CoA:NAD+ oxidoreductase (EC 1.1.1.35), encoded by contig_34_81391_80561.
- Acetyl-CoA + Decanoyl-CoA <=> CoA + 3-Oxododecanoyl-CoA in the cytosol. Decanoyl-CoA:acetyl-CoA C-acyltransferase (EC 2.3.1.9, 2.3.1.16), encoded by contig_34_83769_82594.
- NAD + (S)-3-Hydroxydodecanoyl-CoA <=> H+ + NADH + 3-Oxododecanoyl-CoA in the cytosol. (S)-3-Hydroxydodecanoyl-CoA:NAD+ oxidoreductase (EC 1.1.1.35), encoded by contig_34_81391_80561.
- Acetyl-CoA + Hexanoyl-CoA <=> CoA + 3-Oxooctanoyl-CoA in the cytosol. Hexanoyl-CoA:acetyl-CoA C-acyltransferase (EC 2.3.1.9, 2.3.1.16), encoded by contig_34_83769_82594.
- NAD + (S)-Hydroxyoctanoyl-CoA <=> H+ + NADH + 3-Oxooctanoyl-CoA in the cytosol. (S)-Hydroxyoctanoyl-CoA:NAD+ oxidoreductase (EC 1.1.1.35), encoded by contig_34_81391_80561.
- CoA + Benzoyl acetyl-CoA <=> H+ + Acetyl-CoA + Benzoyl-CoA in the cytosol. rxn03796 (EC 2.3.1.9, 2.3.1.16), encoded by contig_34_83769_82594.
- Acetyl-CoA + Acyl-CoA <=> CoA + 3-Oxoacyl-CoA in the cytosol. Acyl-CoA:acetyl-CoA C-acyltransferase (EC 2.3.1.9, 2.3.1.16), encoded by contig_34_83769_82594.
- NAD + (S)-3-Hydroxyacyl-CoA <=> H+ + NADH + 3-Oxoacyl-CoA in the cytosol. (3S)-3-Hydroxyacyl-CoA:NAD+ oxidoreductase (EC 1.1.1.35), encoded by contig_34_81391_80561.
- Acetyl-CoA + Lauroyl-CoA <=> CoA + 3-Oxotetradecanoyl-CoA in the cytosol. Lauroyl-CoA:acetyl-CoA C-acyltransferase (EC 2.3.1.9, 2.3.1.16), encoded by contig_34_83769_82594.
- H+ + NADH + 3-Oxotetradecanoyl-CoA => NAD + (S)-3-Hydroxytetradecanoyl-CoA in the cytosol. (S)-3-Hydroxytetradecanoyl-CoA:NAD+ oxidoreductase (EC 1.1.1.35), encoded by contig_34_81391_80561.
- Acetyl-CoA + OPC6-CoA <=> CoA + 3-Oxo-OPC8-CoA in the cytosol. rxn07681 (EC 2.3.1.9, 2.3.1.16), encoded by contig_34_83769_82594.
- NAD + 3-Hydroxy-OPC8-CoA <=> H+ + NADH + 3-Oxo-OPC8-CoA in the cytosol. rxn07680 (EC 1.1.1.35), encoded by contig_34_81391_80561.
- Acetyl-CoA + OPC4-CoA <=> CoA + 3-Oxo-OPC6-CoA in the cytosol. rxn07685 (EC 2.3.1.9, 2.3.1.16), encoded by contig_34_83769_82594.
- NAD + 3-Hydroxy-OPC6-CoA <=> H+ + NADH + 3-Oxo-OPC6-CoA in the cytosol. rxn07684 (EC 1.1.1.35), encoded by contig_34_81391_80561.
- Acetyl-CoA + (+)-7-Isojasmonic acid CoA <=> CoA + 3-Oxo-OPC4-CoA in the cytosol. rxn07689 (EC 2.3.1.9, 2.3.1.16), encoded by contig_34_83769_82594.
- NAD + 3-Hydroxy-OPC4-CoA <=> H+ + NADH + 3-Oxo-OPC4-CoA in the cytosol. rxn07688 (EC 1.1.1.35), encoded by contig_34_81391_80561.
- Acetyl-CoA + (4Z,7Z,10Z,13Z,16Z,19Z)-Docosahexaenoyl-CoA <=> CoA + (6Z,9Z,12Z,15Z,18Z,21Z)-3-Oxotetracosahexa-6,9,12,15,18,21-enoyl-CoA in the cytosol. rxn07727 (EC 2.3.1.9, 2.3.1.16), encoded by contig_34_83769_82594.
- NAD + (6Z,9Z,12Z,15Z,18Z,21Z)-3-Hydroxytetracosahexa-6,9,12,15,18,21- enoyl-CoA <=> H+ + NADH + (6Z,9Z,12Z,15Z,18Z,21Z)-3-Oxotetracosahexa-6,9,12,15,18,21-enoyl-CoA in the cytosol. rxn07726 (EC 1.1.1.35, 1.1.1.211), encoded by contig_34_81394_80567.
- Acetyl-CoA + (4Z,7Z,10Z,13Z,16Z)-Docosapentaenoyl-CoA <=> CoA + (6Z,9Z,12Z,15Z,18Z)-3-Oxotetracosapenta-6,9,12,15,18-enoyl-CoA in the cytosol. rxn07743 (EC 2.3.1.9, 2.3.1.16), encoded by contig_34_83769_82594.
- NAD + (6Z,9Z,12Z,15Z,18Z)-3-Hydroxytetracosapenta-6,9,12,15,18-enoyl-CoA <=> H+ + NADH + (6Z,9Z,12Z,15Z,18Z)-3-Oxotetracosapenta-6,9,12,15,18-enoyl-CoA in the cytosol. rxn07742 (EC 1.1.1.35, 1.1.1.211), encoded by contig_34_81394_80567.
- CoA + 7-Methyl-3-oxo-6-octenoyl-CoA <=> Acetyl-CoA + 5-Methylhex-4-enoyl-CoA in the cytosol. 7-methyl-3-oxo-6-octenoyl-CoA:acetyl-CoA C-acyltransferase (EC 2.3.1.9, 2.3.1.16), encoded by contig_34_83769_82594.
- CoA + 5-Methyl-3-oxo-4-hexenoyl-CoA <=> H+ + Acetyl-CoA + Dimethylacryloyl-CoA in the cytosol. 3-methylcrotonyl-CoA:acetyl-CoA C-acyltransferase (EC 2.3.1.9, 2.3.1.16), encoded by contig_34_83769_82594.
- ATP + CoA + Butyrate => PPi + H+ + AMP + Butyryl-CoA in the cytosol. Butanoate:CoA ligase (AMP-forming) (EC 6.2.1.3), no gene assigned.
- ATP + CoA + Palmitate => PPi + H+ + AMP + Palmitoyl-CoA in the cytosol. Palmitate:CoA ligase (AMP-forming) (EC 6.2.1.3), no gene assigned.
- O2 + 2 Isobutyryl-CoA => 2 H2O + 2 Methacrylyl-CoA in the cytosol. 2-Methylpropanoyl-CoA:oxygen 2,3-oxidoreductase (EC 1.3.8.1), encoded by contig_34_80452_79301.
- (S)-3-Hydroxybutyryl-CoA <=> H2O + Crotonyl-CoA in the cytosol. (S)-3-Hydroxybutanoyl-CoA hydro-lyase (EC 4.2.1.150), encoded by contig_34_82254_81502.
- Crotonyl-CoA + FADH2 => H+ + FAD + Butyryl-CoA in the cytosol. Butanoyl-CoA:oxygen 2-oxidoreductase (EC 1.3.8.1), encoded by contig_34_80452_79301.
- (R)-3-Hydroxybutanoyl-CoA <=> H2O + Crotonyl-CoA in the cytosol. (3R)-3-Hydroxybutanoyl-CoA hydro-lyase (EC 4.2.1.150), encoded by contig_34_82254_81502.
- H2O + H+ + Crotonyl-CoA <=> 3-Hydroxybutanoyl-CoA in the cytosol. rxn03874 (EC 4.2.1.150), encoded by contig_34_82254_81502.
- 3-Hydroxypropanoyl-CoA <=> H2O + Acrylyl-CoA in the cytosol. 3-Hydroxypropionyl-CoA hydro-lyase (EC 4.2.1.116), encoded by contig_34_82254_81502.
- O2 + 2 2-Methylbutyryl-CoA => 2 H2O + 2 Tiglyl-CoA in the cytosol. (S)-2-methylbutanoyl-CoA:oxygen 2,3-oxidoreductase (EC 1.3.8.1), encoded by contig_34_80452_79301.
- NAD + 3alpha,7alpha,24-Trihydroxy-5beta-cholestanoyl-CoA <=> H+ + NADH + 3alpha,7alpha-Dihydroxy-5beta-24-oxocholestanoyl-CoA in the cytosol. 3alpha,7alpha,24-trihydroxy-5beta-cholestanoyl-CoA:NAD+ oxidoreductase (EC 1.1.1.35), encoded by contig_34_81391_80561.
- CoA + 3alpha,7alpha-Dihydroxy-5beta-24-oxocholestanoyl-CoA => Propionyl-CoA + Chenodeoxyglycocholoyl-CoA in the cytosol. acetyl-CoA C-acyltransferase, putative / 3-ketoacyl-CoA thiolase, putative (EC 2.3.1.9, 2.3.1.16), encoded by contig_34_83769_82594.
- NAD + 3alpha,7alpha,12alpha,24-Tetrahydroxy-5beta-cholestanoyl-CoA <=> H+ + NADH + 3alpha,7alpha,12alpha-Trihydroxy-5beta-24-oxocholestanoyl-CoA in the cytosol. 3alpha,7alpha,12alpha,24-tetrahydroxy-5beta-cholestanoyl-CoA:NAD+ oxidoreductase (EC 1.1.1.35), encoded by contig_34_81391_80561.
- NAD + (24R,25R)-3alpha,7alpha,12alpha,24-Tetrahydroxy-5beta-cholestan-26- oyl-CoA <=> H+ + NADH + 3alpha,7alpha,12alpha-Trihydroxy-5beta-24-oxocholestanoyl-CoA in the cytosol. 3alpha,7alpha,12alpha,24-tetrahydroxy-5beta-cholestanoyl-CoA:NAD+ oxidoreductase (EC 1.1.1.35), encoded by contig_34_81391_80561.
- NAD + (Hydroxymethylphenyl)succinyl-CoA <=> H+ + NADH + Benzoylsuccinyl-CoA in the cytosol. (3S)-3-Hydroxyacyl-CoA:NAD+ oxidoreductase (EC 1.1.1.35), encoded by contig_34_81391_80561.
- H+ + NADH + 3-Oxoadipyl-CoA => NAD + (3S)-3-Hydroxyadipyl-CoA in the cytosol. (S)-3-hydroxyacyl-CoA:NAD+ oxidoreductase (EC 1.1.1.35), encoded by contig_34_81391_80561.
- ATP + CoA + fa1 => PPi + AMP + fa1coa in the cytosol. FACOAL140(ISO) (EC 6.2.1.3), no gene assigned.
- ATP + CoA + fa4 => PPi + AMP + fa4coa in the cytosol. FACOAL150(anteiso) (EC 6.2.1.3), no gene assigned.
- ATP + CoA + fa3 => PPi + AMP + fa3coa in the cytosol. FACOAL150(ISO) (EC 6.2.1.3), no gene assigned.
- ATP + CoA + fa6 => PPi + AMP + fa6coa in the cytosol. FACOAL160(ISO) (EC 6.2.1.3), no gene assigned.
- ATP + CoA + fa12 => PPi + AMP + fa12coa in the cytosol. FACOAL170(anteiso) (EC 6.2.1.3), no gene assigned.
- ATP + CoA + fa11 => PPi + AMP + fa11coa in the cytosol. FACOAL170(ISO) (EC 6.2.1.3), no gene assigned.
- ATP + CoA + Myristic acid => PPi + H+ + AMP + Myristoyl-CoA in the cytosol. acyl-coenzyme A ligase (EC 6.2.1.3), no gene assigned.
- NAD + 3-Hydroxy-5-methylhex-4-enoyl-CoA <=> H+ + NADH + 5-Methyl-3-oxo-4-hexenoyl-CoA in the cytosol. 3-hydroxy-5-methylhex-4-enoyl-CoA:NAD+ oxidoreductase (EC 1.1.1.35), encoded by contig_34_81391_80561.
- ATP [cytosol] + CoA [cytosol] + H+ [extracellular space] + Decanoate [extracellular space] => PPi [cytosol] + 2 H+ [cytosol] + AMP [cytosol] + Decanoyl-CoA [cytosol]. fatty-acid-CoA ligase (decanoate transport via vectoral Co-A coupling) (EC 6.2.1.3), no gene assigned.
- ATP [cytosol] + CoA [cytosol] + H+ [extracellular space] + ddca [extracellular space] => PPi [cytosol] + 2 H+ [cytosol] + AMP [cytosol] + Lauroyl-CoA [cytosol]. fatty-acid-CoA ligase (dodecanoate transport via vectoral Co-A coupling) (EC 6.2.1.3), no gene assigned.
- ATP [cytosol] + CoA [cytosol] + H+ [extracellular space] + Myristic acid [extracellular space] => PPi [cytosol] + 2 H+ [cytosol] + AMP [cytosol] + Myristoyl-CoA [cytosol]. fatty-acid-CoA ligase (tetradecanoate transport via vectoral Co-A coupling) (EC 6.2.1.3), no gene assigned.
- ATP [cytosol] + CoA [cytosol] + H+ [extracellular space] + tetradecenoate [extracellular space] => PPi [cytosol] + H+ [cytosol] + AMP [cytosol] + Tetradecenoyl-CoA [cytosol]. fatty-acid-CoA ligase (tetradecenoate transport via vectoral Co-A coupling) (EC 6.2.1.3), no gene assigned.
- ATP [cytosol] + CoA [cytosol] + H+ [extracellular space] + Palmitate [extracellular space] => PPi [cytosol] + 2 H+ [cytosol] + AMP [cytosol] + Palmitoyl-CoA [cytosol]. fatty-acid-CoA ligase (hexadecanoate transport via vectoral Co-A coupling) (EC 6.2.1.3), no gene assigned.
- ATP [cytosol] + CoA [cytosol] + H+ [extracellular space] + hexadecenoate [extracellular space] => PPi [cytosol] + H+ [cytosol] + AMP [cytosol] + Hexadecenoyl-CoA [cytosol]. fatty-acid-CoA ligase (hexadecenoate transport via vectoral Co-A coupling) (EC 6.2.1.3), no gene assigned.
- ATP [cytosol] + CoA [cytosol] + H+ [extracellular space] + ocdca [extracellular space] => PPi [cytosol] + 2 H+ [cytosol] + AMP [cytosol] + strcoa [cytosol]. fatty-acid-CoA ligase (octadecanoate transport via vectoral Co-A coupling) (EC 6.2.1.3), no gene assigned.
- ATP [cytosol] + CoA [cytosol] + H+ [extracellular space] + octadecenoate [extracellular space] => PPi [cytosol] + H+ [cytosol] + AMP [cytosol] + Octadecenoyl-CoA [cytosol]. fatty-acid-CoA ligase (octadecenoate transport via vectoral Co-A coupling) (EC 6.2.1.3), no gene assigned.
- ATP [cytosol] + CoA [cytosol] + H+ [extracellular space] + Hexanoate [extracellular space] => PPi [cytosol] + 2 H+ [cytosol] + AMP [cytosol] + Hexanoyl-CoA [cytosol]. fatty-acid-CoA ligase (hexanoate transport via vectoral Co-A coupling) (EC 6.2.1.3), no gene assigned.
- H+ + FAD + Hexanoyl-CoA <=> FADH2 + (2E)-Hexenoyl-CoA in the cytosol. Hexanoyl-CoA:(acceptor) 2,3-oxidoreductase (EC 1.3.8.1), encoded by contig_34_80452_79301.
- ATP [cytosol] + CoA [cytosol] + H+ [extracellular space] + octanoate [extracellular space] => PPi [cytosol] + 2 H+ [cytosol] + AMP [cytosol] + Octanoyl-CoA [cytosol]. fatty-acid-CoA ligase (octanoate transport via vectoral Co-A coupling) (EC 6.2.1.3), no gene assigned.
- NAD + (S)-3-Hydroxyoctadecanoyl-CoA => H+ + NADH + 3-Oxostearoyl-CoA in the cytosol. 3-hydroxyacyl-CoA dehydrogenase (3-oxooctadecanoyl-CoA) (EC 1.1.1.35), encoded by contig_34_81391_80561.
- CoA + 3-Oxostearoyl-CoA => H+ + Acetyl-CoA + Palmitoyl-CoA in the cytosol. 3-ketoacyl-CoA thiolase (EC 2.3.1.9, 2.3.1.16), encoded by contig_34_83769_82594.
- ATP + CoA + octanoate => PPi + H+ + AMP + Octanoyl-CoA in the cytosol. octanoyl-CoA ligase (EC 6.2.1.3), no gene assigned.
- ATP + CoA + octadecynoate => PPi + AMP + Octadecynoyl-CoA in the cytosol. fatty-acid--CoA ligase (octadecynoate) (EC 6.2.1.3), no gene assigned.
- ATP + CoA + ocdca => PPi + H+ + AMP + strcoa in the cytosol. acyl-coenzyme A ligase (EC 6.2.1.3), no gene assigned.
- ATP + CoA + ddca => PPi + H+ + AMP + Lauroyl-CoA in the cytosol. acyl-coenzyme A ligase (EC 6.2.1.3), no gene assigned.
- ATP + CoA + Decanoate => PPi + H+ + AMP + Decanoyl-CoA in the cytosol. fatty-acid--CoA ligase (decanoate), peroxisomal (EC 6.2.1.3), no gene assigned.
- ATP + CoA + Fatty acid (Iso-C16:1) <=> PPi + H+ + AMP + Iso-C16:1 CoA in the cytosol. fatty-acid--CoA ligase (Iso-C16:1) (EC 6.2.1.3), no gene assigned.
- ATP + CoA + Fatty acid (Anteiso-C17:1) <=> PPi + H+ + AMP + Anteiso-C17:1 CoA in the cytosol. fatty-acid--CoA ligase (anteiso-C17:1) (EC 6.2.1.3), no gene assigned.
- ATP + CoA + Fatty acid (Iso-C17:1) <=> PPi + H+ + AMP + Iso-C17:1 CoA in the cytosol. fatty-acid--CoA ligase (Iso-C17:1) (EC 6.2.1.3), no gene assigned.
- ATP + CoA + fa1 => PPi + AMP + Iso-C14:0 CoA in the cytosol. fatty-acid--CoA ligase (Iso-C14:0) (EC 6.2.1.3), no gene assigned.
- ATP + CoA + fa4 => PPi + AMP + Anteiso-C15:0 CoA in the cytosol. fatty-acid--CoA ligase (anteiso-C15:0) (EC 6.2.1.3), no gene assigned.
- ATP + CoA + fa3 => PPi + AMP + Iso-C15:0 CoA in the cytosol. fatty-acid--CoA ligase (Iso-C15:0) (EC 6.2.1.3), no gene assigned.
- ATP + CoA + fa6 => PPi + AMP + Iso-C16:0 CoA in the cytosol. fatty-acid--CoA ligase (Iso-C16:0) (EC 6.2.1.3), no gene assigned.
- ATP + CoA + fa11 => PPi + AMP + Iso-C17:0 CoA in the cytosol. fatty-acid--CoA ligase (Iso-C17:0) (EC 6.2.1.3), no gene assigned.
- ATP + CoA + Oleate => PPi + H+ + AMP + cis-octadec-9-enoyl-coa in the cytosol. acyl coa transferase (c18:1(c9)) (EC 6.2.1.3), no gene assigned.
- NAD + (2R)-3-hydroxy-2-methylpropanoate <=> H+ + NADH + (2S)-2-methyl-3-oxopropanoate in the cytosol. 3-Hydroxy-2-methylpropanoate:NAD+ oxidoreductase (EC 1.1.1.35), encoded by contig_34_81391_80561.

Subsystem: oleate beta-oxidation